Glycerophospholipid metabolism in Saccharomyces cerevisiae S288C (part 3 of 3)
Subsystem of Model Exported from COBRA Toolbox (hongzhonglu/yeast_GEM_multi_omics_analysis), a genome-scale metabolic model of Saccharomyces cerevisiae S288C. It holds 341 reactions and 25 genes.

215. MLCL (1-16:0, 2-18:1, 4-18:1):PC (1-16:0, 2-18:1) acyltransferase, mitochondrial membrane
   monolysocardiolipin (1-16:0, 2-18:1, 4-18:1) + phosphatidylcholine (1-16:0, 2-18:1) <-> 1-acylglycerophosphocholine (16:0) + cardiolipin (1-16:0, 2-18:1, 3-18:1, 4-18:1)  (cytoplasm)
   Genes: TAZ1 [YPR140W]

216. lysoPC acyltransferase (1-16:0, 2-16:1), mitochondrial membrane
   1-acylglycerophosphocholine (16:0) + palmitoleoyl-CoA(4-) -> phosphatidylcholine (1-16:0, 2-16:1) + CoA  (cytoplasm)

217. lysoPC acyltransferase (1-16:0, 2-18:1), mitochondrial membrane
   1-acylglycerophosphocholine (16:0) + oleoyl-CoA -> phosphatidylcholine (1-16:0, 2-18:1) + CoA  (cytoplasm)

218. MLCL (1-16:0, 2-18:1, 4-18:1):PC (1-16:1, 2-18:1) acyltransferase, mitochondrial membrane
   monolysocardiolipin (1-16:0, 2-18:1, 4-18:1) + phosphatidylcholine (1-16:1, 2-18:1) <-> 1-acylglycerophosphocholine (16:1) + cardiolipin (1-16:0, 2-18:1, 3-18:1, 4-18:1)  (cytoplasm)
   Genes: TAZ1 [YPR140W]

219. MLCL (2-18:1, 3-16:0, 4-16:1):PC (1-16:1, 2-18:1) acyltransferase, mitochondrial membrane
   monolysocardiolipin (2-18:1, 3-16:0, 4-16:1) + phosphatidylcholine (1-16:1, 2-18:1) <-> 1-acylglycerophosphocholine (16:1) + cardiolipin (1-18:1, 2-18:1, 3-16:0, 4-16:1)  (cytoplasm)
   Genes: TAZ1 [YPR140W]

220. MLCL (2-18:1, 3-16:1, 4-16:1):PC (1-16:1, 2-18:1) acyltransferase, mitochondrial membrane
   monolysocardiolipin (2-18:1, 3-16:1, 4-16:1) + phosphatidylcholine (1-16:1, 2-18:1) <-> 1-acylglycerophosphocholine (16:1) + cardiolipin (1-18:1, 2-18:1, 3-16:1, 4-16:1)  (cytoplasm)
   Genes: TAZ1 [YPR140W]

221. MLCL (2-18:1, 3-18:0, 4-16:1):PC (1-16:1, 2-18:1) acyltransferase, mitochondrial membrane
   monolysocardiolipin (2-18:1, 3-18:0, 4-16:1) + phosphatidylcholine (1-16:1, 2-18:1) <-> 1-acylglycerophosphocholine (16:1) + cardiolipin (1-18:1, 2-18:1, 3-18:0, 4-16:1)  (cytoplasm)
   Genes: TAZ1 [YPR140W]

222. MLCL (2-18:1, 3-18:1, 4-16:1):PC (1-16:1, 2-18:1) acyltransferase, mitochondrial membrane
   monolysocardiolipin (2-18:1, 3-18:1, 4-16:1) + phosphatidylcholine (1-16:1, 2-18:1) <-> 1-acylglycerophosphocholine (16:1) + cardiolipin (1-18:1, 2-18:1, 3-18:1, 4-16:1)  (cytoplasm)
   Genes: TAZ1 [YPR140W]

223. MLCL (2-18:1, 3-16:0, 4-18:1):PC (1-16:1, 2-18:1) acyltransferase, mitochondrial membrane
   monolysocardiolipin (2-18:1, 3-16:0, 4-18:1) + phosphatidylcholine (1-16:1, 2-18:1) <-> 1-acylglycerophosphocholine (16:1) + cardiolipin (1-18:1, 2-18:1, 3-16:0, 4-18:1)  (cytoplasm)
   Genes: TAZ1 [YPR140W]

224. MLCL (2-18:1, 3-16:1, 4-18:1):PC (1-16:1, 2-18:1) acyltransferase, mitochondrial membrane
   monolysocardiolipin (2-18:1, 3-16:1, 4-18:1) + phosphatidylcholine (1-16:1, 2-18:1) <-> 1-acylglycerophosphocholine (16:1) + cardiolipin (1-18:1, 2-18:1, 3-16:1, 4-18:1)  (cytoplasm)
   Genes: TAZ1 [YPR140W]

225. MLCL (1-16:0, 2-16:1, 4-18:1):PC (1-16:1, 2-18:1) acyltransferase, mitochondrial membrane
   monolysocardiolipin (1-16:0, 2-16:1, 4-18:1) + phosphatidylcholine (1-16:1, 2-18:1) <-> 1-acylglycerophosphocholine (16:1) + cardiolipin (1-16:0, 2-16:1, 3-18:1, 4-18:1)  (cytoplasm)
   Genes: TAZ1 [YPR140W]

226. MLCL (1-16:1, 2-16:1, 4-18:1):PC (1-16:1, 2-18:1) acyltransferase, mitochondrial membrane
   monolysocardiolipin (1-16:1, 2-16:1, 4-18:1) + phosphatidylcholine (1-16:1, 2-18:1) <-> 1-acylglycerophosphocholine (16:1) + cardiolipin (1-16:1, 2-16:1, 3-18:1, 4-18:1)  (cytoplasm)
   Genes: TAZ1 [YPR140W]

227. MLCL (1-18:0, 2-16:1, 4-18:1):PC (1-16:1, 2-18:1) acyltransferase, mitochondrial membrane
   monolysocardiolipin (1-18:0, 2-16:1, 4-18:1) + phosphatidylcholine (1-16:1, 2-18:1) <-> 1-acylglycerophosphocholine (16:1) + cardiolipin (1-18:0, 2-16:1, 3-18:1, 4-18:1)  (cytoplasm)
   Genes: TAZ1 [YPR140W]

228. MLCL (1-18:1, 2-16:1, 4-18:1):PC (1-16:1, 2-18:1) acyltransferase, mitochondrial membrane
   monolysocardiolipin (1-18:1, 2-16:1, 4-18:1) + phosphatidylcholine (1-16:1, 2-18:1) <-> 1-acylglycerophosphocholine (16:1) + cardiolipin (1-18:1, 2-16:1, 3-18:1, 4-18:1)  (cytoplasm)
   Genes: TAZ1 [YPR140W]

229. MLCL (1-16:1, 2-18:1, 4-18:1):PC (1-16:1, 2-18:1) acyltransferase, mitochondrial membrane
   monolysocardiolipin (1-16:1, 2-18:1, 4-18:1) + phosphatidylcholine (1-16:1, 2-18:1) <-> 1-acylglycerophosphocholine (16:1) + cardiolipin (1-16:1, 2-18:1, 3-18:1, 4-18:1)  (cytoplasm)
   Genes: TAZ1 [YPR140W]

230. lysoPC acyltransferase (1-16:1, 2-16:1), mitochondrial membrane
   1-acylglycerophosphocholine (16:1) + palmitoleoyl-CoA(4-) -> phosphatidylcholine (1-16:1, 2-16:1) + CoA  (cytoplasm)

231. lysoPC acyltransferase (1-16:1, 2-18:1), mitochondrial membrane
   1-acylglycerophosphocholine (16:1) + oleoyl-CoA -> phosphatidylcholine (1-16:1, 2-18:1) + CoA  (cytoplasm)

232. MLCL (1-16:1, 2-18:1, 4-18:1):PC (1-18:1, 2-18:1) acyltransferase, mitochondrial membrane
   monolysocardiolipin (1-16:1, 2-18:1, 4-18:1) + phosphatidylcholine (1-18:1, 2-18:1) <-> 1-acylglycerophosphocholine (18:1) + cardiolipin (1-16:1, 2-18:1, 3-18:1, 4-18:1)  (cytoplasm)
   Genes: TAZ1 [YPR140W]

233. MLCL (1-16:0, 2-18:1, 4-18:1):PC (1-18:1, 2-18:1) acyltransferase, mitochondrial membrane
   monolysocardiolipin (1-16:0, 2-18:1, 4-18:1) + phosphatidylcholine (1-18:1, 2-18:1) <-> 1-acylglycerophosphocholine (18:1) + cardiolipin (1-16:0, 2-18:1, 3-18:1, 4-18:1)  (cytoplasm)
   Genes: TAZ1 [YPR140W]

234. lysoPC acyltransferase (1-18:1, 2-16:1), mitochondrial membrane
   1-acylglycerophosphocholine (18:1) + palmitoleoyl-CoA(4-) -> phosphatidylcholine (1-18:1, 2-16:1) + CoA  (cytoplasm)

235. lysoPC acyltransferase (1-18:1, 2-18:1), mitochondrial membrane
   1-acylglycerophosphocholine (18:1) + oleoyl-CoA -> phosphatidylcholine (1-18:1, 2-18:1) + CoA  (cytoplasm)

236. CDP-diacylglycerol synthase (1-18:0, 2-16:1), mitochondrial membrane
   CTP + H+ + phosphatidate (1-18:0, 2-16:1) <-> diphosphate + CDP-diacylglycerol (1-18:0, 2-16:1)  (cytoplasm)
   Genes: CDS1 [YBR029C]

237. phosphatidylglycerolphosphate synthase (1-18:0, 2-16:1), mitochondrial membrane
   CDP-diacylglycerol (1-18:0, 2-16:1) + glycerol 3-phosphate -> CMP + 3-(3-sn-phosphatidyl)-sn-glycerol 1-phosphate (1-18:0, 2-16:1)  (cytoplasm)
   Genes: PGS1 [YCL004W]
   Note: model.S(1588,1230) curated (PR #222)

238. PGP phosphatase (1-18:0, 2-16:1), mitochondrial membrane
   3-(3-sn-phosphatidyl)-sn-glycerol 1-phosphate (1-18:0, 2-16:1) + H2O -> 2 H+ + phosphate + phosphatidylglycerol (1-18:0, 2-16:1)  (cytoplasm)
   Genes: GEP4 [YHR100C]
   Note: model.S(1588,1236) curated (PR #222)

239. CDP-diacylglycerol synthase (1-18:1, 2-16:1), mitochondrial membrane
   CTP + H+ + phosphatidate (1-18:1, 2-16:1) <-> diphosphate + CDP-diacylglycerol (1-18:1, 2-16:1)  (cytoplasm)
   Genes: CDS1 [YBR029C]

240. phosphatidylglycerolphosphate synthase (1-18:1, 2-16:1), mitochondrial membrane
   CDP-diacylglycerol (1-18:1, 2-16:1) + glycerol 3-phosphate -> CMP + 3-(3-sn-phosphatidyl)-sn-glycerol 1-phosphate (1-18:1, 2-16:1)  (cytoplasm)
   Genes: PGS1 [YCL004W]
   Note: model.S(1588,1231) curated (PR #222)

241. CDP-diacylglycerol synthase (1-16:0, 2-18:1), mitochondrial membrane
   CTP + H+ + phosphatidate (1-16:0, 2-18:1) <-> diphosphate + CDP-diacylglycerol (1-16:0, 2-18:1)  (cytoplasm)
   Genes: CDS1 [YBR029C]

242. phosphatidylglycerolphosphate synthase (1-16:0, 2-18:1), mitochondrial membrane
   CDP-diacylglycerol (1-16:0, 2-18:1) + glycerol 3-phosphate -> CMP + 3-(3-sn-phosphatidyl)-sn-glycerol 1-phosphate (1-16:0, 2-18:1)  (cytoplasm)
   Genes: PGS1 [YCL004W]
   Note: model.S(1588,1232) curated (PR #222)

243. CL synthase (1-16:0, 2-18:1, 3-16:0, 4-18:1), mitochondrial membrane
   CDP-diacylglycerol (1-16:0, 2-18:1) + phosphatidylglycerol (1-16:0, 2-18:1) -> 2 H+ + CMP + cardiolipin (1-16:0, 2-18:1, 3-16:0, 4-18:1)  (cytoplasm)
   Genes: CRD1 [YDL142C]
   Note: model.S(1588,1268) curated (PR #222)

244. CL (1-16:0, 2-18:1, 3-16:0, 4-18:1) phospholipase (1-position), mitochondrial membrane
   H2O + cardiolipin (1-16:0, 2-18:1, 3-16:0, 4-18:1) -> H+ + palmitate + monolysocardiolipin (2-18:1, 3-16:0, 4-18:1)  (cytoplasm)
   Genes: CLD1 [YGR110W]

245. CDP-diacylglycerol synthase (1-16:1, 2-18:1), mitochondrial membrane
   CTP + H+ + phosphatidate (1-16:1, 2-18:1) <-> diphosphate + CDP-diacylglycerol (1-16:1, 2-18:1)  (cytoplasm)
   Genes: CDS1 [YBR029C]

246. phosphatidylglycerolphosphate synthase (1-16:1, 2-18:1), mitochondrial membrane
   CDP-diacylglycerol (1-16:1, 2-18:1) + glycerol 3-phosphate -> CMP + 3-(3-sn-phosphatidyl)-sn-glycerol 1-phosphate (1-16:1, 2-18:1)  (cytoplasm)
   Genes: PGS1 [YCL004W]
   Note: model.S(1588,1233) curated (PR #222)

247. PS decarboxylase (1-16:0, 2-16:1), Golgi membrane
   phosphatidyl-L-serine (1-16:0, 2-16:1) -> CO2 + phosphatidylethanolamine (1-16:0, 2-16:1)  (cytoplasm)
   Genes: PSD2 [YGR170W]
   Note: model.S(1640,1164) curated (PR #222)

248. PS decarboxylase (1-16:1, 2-16:1), Golgi membrane
   phosphatidyl-L-serine (1-16:1, 2-16:1) -> CO2 + phosphatidylethanolamine (1-16:1, 2-16:1)  (cytoplasm)
   Genes: PSD2 [YGR170W]
   Note: model.S(1640,1165) curated (PR #222)

249. PS decarboxylase (1-18:0, 2-16:1), Golgi membrane
   phosphatidyl-L-serine (1-18:0, 2-16:1) -> CO2 + phosphatidylethanolamine (1-18:0, 2-16:1)  (cytoplasm)
   Genes: PSD2 [YGR170W]
   Note: model.S(1640,1166) curated (PR #222)

250. PS decarboxylase (1-18:1, 2-16:1), Golgi membrane
   phosphatidyl-L-serine (1-18:1, 2-16:1) -> CO2 + phosphatidylethanolamine (1-18:1, 2-16:1)  (cytoplasm)
   Genes: PSD2 [YGR170W]
   Note: model.S(1640,1167) curated (PR #222)

251. PS decarboxylase (1-16:0, 2-18:1), Golgi membrane
   phosphatidyl-L-serine (1-16:0, 2-18:1) -> CO2 + phosphatidylethanolamine (1-16:0, 2-18:1)  (cytoplasm)
   Genes: PSD2 [YGR170W]
   Note: model.S(1640,1168) curated (PR #222)

252. PS decarboxylase (1-16:1, 2-18:1), Golgi membrane
   phosphatidyl-L-serine (1-16:1, 2-18:1) -> CO2 + phosphatidylethanolamine (1-16:1, 2-18:1)  (cytoplasm)
   Genes: PSD2 [YGR170W]
   Note: model.S(1640,1169) curated (PR #222)

253. PS decarboxylase (1-18:0, 2-18:1), Golgi membrane
   phosphatidyl-L-serine (1-18:0, 2-18:1) -> CO2 + phosphatidylethanolamine (1-18:0, 2-18:1)  (cytoplasm)
   Genes: PSD2 [YGR170W]
   Note: model.S(1640,1170) curated (PR #222)

254. PS decarboxylase (1-18:1, 2-18:1), Golgi membrane
   phosphatidyl-L-serine (1-18:1, 2-18:1) -> CO2 + phosphatidylethanolamine (1-18:1, 2-18:1)  (cytoplasm)
   Genes: PSD2 [YGR170W]
   Note: model.S(1640,1171) curated (PR #222)

255. PS decarboxylase (1-16:0, 2-16:1), vacuolar membrane
   phosphatidyl-L-serine (1-16:0, 2-16:1) -> CO2 + phosphatidylethanolamine (1-16:0, 2-16:1)  (cytoplasm)
   Genes: PSD2 [YGR170W]
   Note: model.S(1658,1172) curated (PR #222)

256. PS decarboxylase (1-16:1, 2-16:1), vacuolar membrane
   phosphatidyl-L-serine (1-16:1, 2-16:1) -> CO2 + phosphatidylethanolamine (1-16:1, 2-16:1)  (cytoplasm)
   Genes: PSD2 [YGR170W]
   Note: model.S(1658,1173) curated (PR #222)

257. PS decarboxylase (1-18:0, 2-16:1), vacuolar membrane
   phosphatidyl-L-serine (1-18:0, 2-16:1) -> CO2 + phosphatidylethanolamine (1-18:0, 2-16:1)  (cytoplasm)
   Genes: PSD2 [YGR170W]
   Note: model.S(1658,1174) curated (PR #222)

258. PS decarboxylase (1-18:1, 2-16:1), vacuolar membrane
   phosphatidyl-L-serine (1-18:1, 2-16:1) -> CO2 + phosphatidylethanolamine (1-18:1, 2-16:1)  (cytoplasm)
   Genes: PSD2 [YGR170W]
   Note: model.S(1658,1175) curated (PR #222)

259. PS decarboxylase (1-16:0, 2-18:1), vacuolar membrane
   phosphatidyl-L-serine (1-16:0, 2-18:1) -> CO2 + phosphatidylethanolamine (1-16:0, 2-18:1)  (cytoplasm)
   Genes: PSD2 [YGR170W]
   Note: model.S(1658,1176) curated (PR #222)

260. PS decarboxylase (1-16:1, 2-18:1), vacuolar membrane
   phosphatidyl-L-serine (1-16:1, 2-18:1) -> CO2 + phosphatidylethanolamine (1-16:1, 2-18:1)  (cytoplasm)
   Genes: PSD2 [YGR170W]
   Note: model.S(1658,1177) curated (PR #222)

261. PS decarboxylase (1-18:0, 2-18:1), vacuolar membrane
   phosphatidyl-L-serine (1-18:0, 2-18:1) -> CO2 + phosphatidylethanolamine (1-18:0, 2-18:1)  (cytoplasm)
   Genes: PSD2 [YGR170W]
   Note: model.S(1658,1178) curated (PR #222)

262. PS decarboxylase (1-18:1, 2-18:1), vacuolar membrane
   phosphatidyl-L-serine (1-18:1, 2-18:1) -> CO2 + phosphatidylethanolamine (1-18:1, 2-18:1)  (cytoplasm)
   Genes: PSD2 [YGR170W]
   Note: model.S(1658,1179) curated (PR #222)

263. ethanolaminephosphotransferase (1-16:0, 2-16:1), ER membrane
   diglyceride (1-16:0, 2-16:1) + CDP-ethanolamine -> H+ + CMP + phosphatidylethanolamine (1-16:0, 2-16:1)  (cytoplasm)
   Genes: EPT1 [YHR123W]

264. PE methyltransferase (1-16:0, 2-16:1), ER membrane
   phosphatidylethanolamine (1-16:0, 2-16:1) + S-adenosyl-L-methionine -> H+ + S-adenosyl-L-homocysteine + phosphatidyl-N-methylethanolamine (1-16:0, 2-16:1)  (cytoplasm)
   Genes: CHO2 [YGR157W] or OPI3 [YJR073C]

265. phosphatidyl-N-methylethanolamine methyltransferase (1-16:0, 2-16:1), ER membrane
   S-adenosyl-L-methionine + phosphatidyl-N-methylethanolamine (1-16:0, 2-16:1) -> H+ + S-adenosyl-L-homocysteine + phosphatidyl-N,N-dimethylethanolamine (1-16:0, 2-16:1)  (cytoplasm)
   Genes: OPI3 [YJR073C]

266. phosphatidyl-N,N-dimethylethanolamine methyltransferase (1-16:0, 2-16:1), ER membrane
   S-adenosyl-L-methionine + phosphatidyl-N,N-dimethylethanolamine (1-16:0, 2-16:1) -> H+ + S-adenosyl-L-homocysteine + phosphatidylcholine (1-16:0, 2-16:1)  (cytoplasm)
   Genes: OPI3 [YJR073C]

267. PC phospholipase B (1-16:0, 2-16:1), ER membrane
   H2O + phosphatidylcholine (1-16:0, 2-16:1) -> H+ + palmitoleate + 1-acylglycerophosphocholine (16:0)  (cytoplasm)
   Genes: NTE1 [YML059C]

268. LPC phospholipase B (16:0), ER membrane
   H2O + 1-acylglycerophosphocholine (16:0) -> H+ + palmitate + sn-glycero-3-phosphocholine  (cytoplasm)
   Genes: NTE1 [YML059C]

269. ethanolaminephosphotransferase (1-16:1, 2-16:1), ER membrane
   diglyceride (1-16:1, 2-16:1) + CDP-ethanolamine -> H+ + CMP + phosphatidylethanolamine (1-16:1, 2-16:1)  (cytoplasm)
   Genes: EPT1 [YHR123W]

270. PE methyltransferase (1-16:1, 2-16:1), ER membrane
   S-adenosyl-L-methionine + phosphatidylethanolamine (1-16:1, 2-16:1) -> H+ + S-adenosyl-L-homocysteine + phosphatidyl-N-methylethanolamine (1-16:1, 2-16:1)  (cytoplasm)
   Genes: CHO2 [YGR157W] or OPI3 [YJR073C]

271. phosphatidyl-N-methylethanolamine methyltransferase (1-16:1, 2-16:1), ER membrane
   S-adenosyl-L-methionine + phosphatidyl-N-methylethanolamine (1-16:1, 2-16:1) -> H+ + S-adenosyl-L-homocysteine + phosphatidyl-N,N-dimethylethanolamine (1-16:1, 2-16:1)  (cytoplasm)
   Genes: OPI3 [YJR073C]

272. phosphatidyl-N,N-dimethylethanolamine methyltransferase (1-16:1, 2-16:1), ER membrane
   S-adenosyl-L-methionine + phosphatidyl-N,N-dimethylethanolamine (1-16:1, 2-16:1) -> H+ + S-adenosyl-L-homocysteine + phosphatidylcholine (1-16:1, 2-16:1)  (cytoplasm)
   Genes: OPI3 [YJR073C]

273. PC phospholipase B (1-16:1, 2-16:1), ER membrane
   H2O + phosphatidylcholine (1-16:1, 2-16:1) -> H+ + palmitoleate + 1-acylglycerophosphocholine (16:1)  (cytoplasm)
   Genes: NTE1 [YML059C]

274. LPC phospholipase B (16:1), ER membrane
   H2O + 1-acylglycerophosphocholine (16:1) -> H+ + palmitoleate + sn-glycero-3-phosphocholine  (cytoplasm)
   Genes: NTE1 [YML059C]

275. ethanolaminephosphotransferase (1-18:0, 2-16:1), ER membrane
   diglyceride (1-18:0, 2-16:1) + CDP-ethanolamine -> H+ + CMP + phosphatidylethanolamine (1-18:0, 2-16:1)  (cytoplasm)
   Genes: EPT1 [YHR123W]

276. PE methyltransferase (1-18:0, 2-16:1), ER membrane
   S-adenosyl-L-methionine + phosphatidylethanolamine (1-18:0, 2-16:1) -> H+ + S-adenosyl-L-homocysteine + phosphatidyl-N-methylethanolamine (1-18:0, 2-16:1)  (cytoplasm)
   Genes: CHO2 [YGR157W] or OPI3 [YJR073C]

277. phosphatidyl-N-methylethanolamine methyltransferase (1-18:0, 2-16:1), ER membrane
   S-adenosyl-L-methionine + phosphatidyl-N-methylethanolamine (1-18:0, 2-16:1) -> H+ + S-adenosyl-L-homocysteine + phosphatidyl-N,N-dimethylethanolamine (1-18:0, 2-16:1)  (cytoplasm)
   Genes: OPI3 [YJR073C]

278. phosphatidyl-N,N-dimethylethanolamine methyltransferase (1-18:0, 2-16:1), ER membrane
   S-adenosyl-L-methionine + phosphatidyl-N,N-dimethylethanolamine (1-18:0, 2-16:1) -> H+ + S-adenosyl-L-homocysteine + phosphatidylcholine (1-18:0, 2-16:1)  (cytoplasm)
   Genes: OPI3 [YJR073C]

279. PC phospholipase B (1-18:0, 2-16:1), ER membrane
   H2O + phosphatidylcholine (1-18:0, 2-16:1) -> H+ + palmitoleate + 1-acylglycerophosphocholine (18:0)  (cytoplasm)
   Genes: NTE1 [YML059C]

280. LPC phospholipase B (18:0), ER membrane
   H2O + 1-acylglycerophosphocholine (18:0) -> H+ + stearate + sn-glycero-3-phosphocholine  (cytoplasm)
   Genes: NTE1 [YML059C]

281. ethanolaminephosphotransferase (1-18:1, 2-16:1), ER membrane
   diglyceride (1-18:1, 2-16:1) + CDP-ethanolamine -> H+ + CMP + phosphatidylethanolamine (1-18:1, 2-16:1)  (cytoplasm)
   Genes: EPT1 [YHR123W]

282. PE methyltransferase (1-18:1, 2-16:1), ER membrane
   S-adenosyl-L-methionine + phosphatidylethanolamine (1-18:1, 2-16:1) -> H+ + S-adenosyl-L-homocysteine + phosphatidyl-N-methylethanolamine (1-18:1, 2-16:1)  (cytoplasm)
   Genes: CHO2 [YGR157W] or OPI3 [YJR073C]

283. phosphatidyl-N-methylethanolamine methyltransferase (1-18:1, 2-16:1), ER membrane
   S-adenosyl-L-methionine + phosphatidyl-N-methylethanolamine (1-18:1, 2-16:1) -> H+ + S-adenosyl-L-homocysteine + phosphatidyl-N,N-dimethylethanolamine (1-18:1, 2-16:1)  (cytoplasm)
   Genes: OPI3 [YJR073C]

284. phosphatidyl-N,N-dimethylethanolamine methyltransferase (1-18:1, 2-16:1), ER membrane
   S-adenosyl-L-methionine + phosphatidyl-N,N-dimethylethanolamine (1-18:1, 2-16:1) -> H+ + S-adenosyl-L-homocysteine + phosphatidylcholine (1-18:1, 2-16:1)  (cytoplasm)
   Genes: OPI3 [YJR073C]

285. PC phospholipase B (1-18:1, 2-16:1), ER membrane
   H2O + phosphatidylcholine (1-18:1, 2-16:1) -> H+ + palmitoleate + 1-acylglycerophosphocholine (18:1)  (cytoplasm)
   Genes: NTE1 [YML059C]

286. LPC phospholipase B (18:1), ER membrane
   H2O + 1-acylglycerophosphocholine (18:1) -> H+ + oleate + sn-glycero-3-phosphocholine  (cytoplasm)
   Genes: NTE1 [YML059C]

287. ethanolaminephosphotransferase (1-16:0, 2-18:1), ER membrane
   diglyceride (1-16:0, 2-18:1) + CDP-ethanolamine -> H+ + CMP + phosphatidylethanolamine (1-16:0, 2-18:1)  (cytoplasm)
   Genes: EPT1 [YHR123W]

288. PE methyltransferase (1-16:0, 2-18:1), ER membrane
   S-adenosyl-L-methionine + phosphatidylethanolamine (1-16:0, 2-18:1) -> H+ + S-adenosyl-L-homocysteine + phosphatidyl-N-methylethanolamine (1-16:0, 2-18:1)  (cytoplasm)
   Genes: CHO2 [YGR157W] or OPI3 [YJR073C]

289. phosphatidyl-N-methylethanolamine methyltransferase (1-16:0, 2-18:1), ER membrane
   S-adenosyl-L-methionine + phosphatidyl-N-methylethanolamine (1-16:0, 2-18:1) -> H+ + S-adenosyl-L-homocysteine + phosphatidyl-N,N-dimethylethanolamine (1-16:0, 2-18:1)  (cytoplasm)
   Genes: OPI3 [YJR073C]

290. phosphatidyl-N,N-dimethylethanolamine methyltransferase (1-16:0, 2-18:1), ER membrane
   S-adenosyl-L-methionine + phosphatidyl-N,N-dimethylethanolamine (1-16:0, 2-18:1) -> H+ + S-adenosyl-L-homocysteine + phosphatidylcholine (1-16:0, 2-18:1)  (cytoplasm)
   Genes: OPI3 [YJR073C]

291. PC phospholipase B (1-16:0, 2-18:1), ER membrane
   H2O + phosphatidylcholine (1-16:0, 2-18:1) -> H+ + oleate + 1-acylglycerophosphocholine (16:0)  (cytoplasm)
   Genes: NTE1 [YML059C]

292. ethanolaminephosphotransferase (1-16:1, 2-18:1), ER membrane
   diglyceride (1-16:1, 2-18:1) + CDP-ethanolamine -> H+ + CMP + phosphatidylethanolamine (1-16:1, 2-18:1)  (cytoplasm)
   Genes: EPT1 [YHR123W]

293. PE methyltransferase (1-16:1, 2-18:1), ER membrane
   S-adenosyl-L-methionine + phosphatidylethanolamine (1-16:1, 2-18:1) -> H+ + S-adenosyl-L-homocysteine + phosphatidyl-N-methylethanolamine (1-16:1, 2-18:1)  (cytoplasm)
   Genes: CHO2 [YGR157W] or OPI3 [YJR073C]

294. phosphatidyl-N-methylethanolamine methyltransferase (1-16:1, 2-18:1), ER membrane
   S-adenosyl-L-methionine + phosphatidyl-N-methylethanolamine (1-16:1, 2-18:1) -> H+ + S-adenosyl-L-homocysteine + phosphatidyl-N,N-dimethylethanolamine (1-16:1, 2-18:1)  (cytoplasm)
   Genes: OPI3 [YJR073C]

295. phosphatidyl-N,N-dimethylethanolamine methyltransferase (1-16:1, 2-18:1), ER membrane
   S-adenosyl-L-methionine + phosphatidyl-N,N-dimethylethanolamine (1-16:1, 2-18:1) -> H+ + S-adenosyl-L-homocysteine + phosphatidylcholine (1-16:1, 2-18:1)  (cytoplasm)
   Genes: OPI3 [YJR073C]

296. PC phospholipase B (1-16:1, 2-18:1), ER membrane
   H2O + phosphatidylcholine (1-16:1, 2-18:1) -> H+ + oleate + 1-acylglycerophosphocholine (16:1)  (cytoplasm)
   Genes: NTE1 [YML059C]

297. ethanolaminephosphotransferase (1-18:0, 2-18:1), ER membrane
   diglyceride (1-18:0, 2-18:1) + CDP-ethanolamine -> H+ + CMP + phosphatidylethanolamine (1-18:0, 2-18:1)  (cytoplasm)
   Genes: EPT1 [YHR123W]

298. PE methyltransferase (1-18:0, 2-18:1), ER membrane
   S-adenosyl-L-methionine + phosphatidylethanolamine (1-18:0, 2-18:1) -> H+ + S-adenosyl-L-homocysteine + phosphatidyl-N-methylethanolamine (1-18:0, 2-18:1)  (cytoplasm)
   Genes: CHO2 [YGR157W] or OPI3 [YJR073C]

299. phosphatidyl-N-methylethanolamine methyltransferase (1-18:0, 2-18:1), ER membrane
   S-adenosyl-L-methionine + phosphatidyl-N-methylethanolamine (1-18:0, 2-18:1) -> H+ + S-adenosyl-L-homocysteine + phosphatidyl-N,N-dimethylethanolamine (1-18:0, 2-18:1)  (cytoplasm)
   Genes: OPI3 [YJR073C]

300. phosphatidyl-N,N-dimethylethanolamine methyltransferase (1-18:0, 2-18:1), ER membrane
   S-adenosyl-L-methionine + phosphatidyl-N,N-dimethylethanolamine (1-18:0, 2-18:1) -> H+ + S-adenosyl-L-homocysteine + phosphatidylcholine (1-18:0, 2-18:1)  (cytoplasm)
   Genes: OPI3 [YJR073C]

301. PC phospholipase B (1-18:0, 2-18:1), ER membrane
   H2O + phosphatidylcholine (1-18:0, 2-18:1) -> H+ + oleate + 1-acylglycerophosphocholine (18:0)  (cytoplasm)
   Genes: NTE1 [YML059C]

302. ethanolaminephosphotransferase (1-18:1, 2-18:1), ER membrane
   diglyceride (1-18:1, 2-18:1) + CDP-ethanolamine -> H+ + CMP + phosphatidylethanolamine (1-18:1, 2-18:1)  (cytoplasm)
   Genes: EPT1 [YHR123W]

303. PE methyltransferase (1-18:1, 2-18:1), ER membrane
   S-adenosyl-L-methionine + phosphatidylethanolamine (1-18:1, 2-18:1) -> H+ + S-adenosyl-L-homocysteine + phosphatidyl-N-methylethanolamine (1-18:1, 2-18:1)  (cytoplasm)
   Genes: CHO2 [YGR157W] or OPI3 [YJR073C]

304. phosphatidyl-N-methylethanolamine methyltransferase (1-18:1, 2-18:1), ER membrane
   S-adenosyl-L-methionine + phosphatidyl-N-methylethanolamine (1-18:1, 2-18:1) -> H+ + S-adenosyl-L-homocysteine + phosphatidyl-N,N-dimethylethanolamine (1-18:1, 2-18:1)  (cytoplasm)
   Genes: OPI3 [YJR073C]

305. phosphatidyl-N,N-dimethylethanolamine methyltransferase (1-18:1, 2-18:1), ER membrane
   S-adenosyl-L-methionine + phosphatidyl-N,N-dimethylethanolamine (1-18:1, 2-18:1) -> H+ + S-adenosyl-L-homocysteine + phosphatidylcholine (1-18:1, 2-18:1)  (cytoplasm)
   Genes: OPI3 [YJR073C]

306. PC phospholipase B (1-18:1, 2-18:1), ER membrane
   H2O + phosphatidylcholine (1-18:1, 2-18:1) -> H+ + oleate + 1-acylglycerophosphocholine (18:1)  (cytoplasm)
   Genes: NTE1 [YML059C]

307. cholinephosphotransferase (1-16:0, 2-16:1), ER membrane
   diglyceride (1-16:0, 2-16:1) + CDP-choline -> H+ + CMP + phosphatidylcholine (1-16:0, 2-16:1)  (cytoplasm)
   Genes: EPT1 [YHR123W] or CPT1 [YNL130C]

308. cholinephosphotransferase (1-16:1, 2-16:1), ER membrane
   diglyceride (1-16:1, 2-16:1) + CDP-choline -> H+ + CMP + phosphatidylcholine (1-16:1, 2-16:1)  (cytoplasm)
   Genes: EPT1 [YHR123W] or CPT1 [YNL130C]

309. cholinephosphotransferase (1-18:0, 2-16:1), ER membrane
   diglyceride (1-18:0, 2-16:1) + CDP-choline -> H+ + CMP + phosphatidylcholine (1-18:0, 2-16:1)  (cytoplasm)
   Genes: EPT1 [YHR123W] or CPT1 [YNL130C]

310. cholinephosphotransferase (1-18:1, 2-16:1), ER membrane
   diglyceride (1-18:1, 2-16:1) + CDP-choline -> H+ + CMP + phosphatidylcholine (1-18:1, 2-16:1)  (cytoplasm)
   Genes: EPT1 [YHR123W] or CPT1 [YNL130C]

311. cholinephosphotransferase (1-16:0, 2-18:1), ER membrane
   diglyceride (1-16:0, 2-18:1) + CDP-choline -> H+ + CMP + phosphatidylcholine (1-16:0, 2-18:1)  (cytoplasm)
   Genes: EPT1 [YHR123W] or CPT1 [YNL130C]

312. cholinephosphotransferase (1-16:1, 2-18:1), ER membrane
   diglyceride (1-16:1, 2-18:1) + CDP-choline -> H+ + CMP + phosphatidylcholine (1-16:1, 2-18:1)  (cytoplasm)
   Genes: EPT1 [YHR123W] or CPT1 [YNL130C]

313. cholinephosphotransferase (1-18:0, 2-18:1), ER membrane
   diglyceride (1-18:0, 2-18:1) + CDP-choline -> H+ + CMP + phosphatidylcholine (1-18:0, 2-18:1)  (cytoplasm)
   Genes: EPT1 [YHR123W] or CPT1 [YNL130C]

314. cholinephosphotransferase (1-18:1, 2-18:1), ER membrane
   diglyceride (1-18:1, 2-18:1) + CDP-choline -> H+ + CMP + phosphatidylcholine (1-18:1, 2-18:1)  (cytoplasm)
   Genes: EPT1 [YHR123W] or CPT1 [YNL130C]

315. CL (1-16:0, 2-16:1, 3-18:0, 4-16:1) phospholipase (3-position), mitochondrial membrane
   H2O + cardiolipin (1-16:0, 2-16:1, 3-18:0, 4-16:1) -> H+ + stearate + monolysocardiolipin (1-16:0, 2-16:1, 4-16:1)  (cytoplasm)
   Genes: CLD1 [YGR110W]

316. PS phospholipase B (1-16:0, 2-16:1), cell envelope
   H2O + phosphatidyl-L-serine (1-16:0, 2-16:1) -> H+ + palmitoleate + 1-acylglycerophosphoserine (16:0)  (cytoplasm)
   Genes: PLB2 [YMR006C] or PLB3 [YOL011W]

317. LPS phospholipase B (16:0), cell envelope
   H2O + 1-acylglycerophosphoserine (16:0) -> H+ + palmitate + sn-glycero-3-phosphoserine  (cytoplasm)
   Genes: PLB2 [YMR006C] or PLB3 [YOL011W]

318. PS phospholipase B (1-16:1, 2-16:1), cell envelope
   H2O + phosphatidyl-L-serine (1-16:1, 2-16:1) -> H+ + palmitoleate + 1-acylglycerophosphoserine (16:1)  (cytoplasm)
   Genes: PLB2 [YMR006C] or PLB3 [YOL011W]

319. LPS phospholipase B (16:1), cell envelope
   H2O + 1-acylglycerophosphoserine (16:1) -> H+ + palmitoleate + sn-glycero-3-phosphoserine  (cytoplasm)
   Genes: PLB2 [YMR006C] or PLB3 [YOL011W]

320. PS phospholipase B (1-18:0, 2-16:1), cell envelope
   H2O + phosphatidyl-L-serine (1-18:0, 2-16:1) -> H+ + palmitoleate + 1-acylglycerophosphoserine (18:0)  (cytoplasm)
   Genes: PLB2 [YMR006C] or PLB3 [YOL011W]

321. LPS phospholipase B (18:0), cell envelope
   H2O + 1-acylglycerophosphoserine (18:0) -> H+ + stearate + sn-glycero-3-phosphoserine  (cytoplasm)
   Genes: PLB2 [YMR006C] or PLB3 [YOL011W]

322. PS phospholipase B (1-18:1, 2-16:1), cell envelope
   H2O + phosphatidyl-L-serine (1-18:1, 2-16:1) -> H+ + palmitoleate + 1-acylglycerophosphoserine (18:1)  (cytoplasm)
   Genes: PLB2 [YMR006C] or PLB3 [YOL011W]

323. LPS phospholipase B (18:1), cell envelope
   H2O + 1-acylglycerophosphoserine (18:1) -> H+ + oleate + sn-glycero-3-phosphoserine  (cytoplasm)
   Genes: PLB2 [YMR006C] or PLB3 [YOL011W]

324. PS phospholipase B (1-16:0, 2-18:1), cell envelope
   H2O + phosphatidyl-L-serine (1-16:0, 2-18:1) -> H+ + oleate + 1-acylglycerophosphoserine (16:0)  (cytoplasm)
   Genes: PLB2 [YMR006C] or PLB3 [YOL011W]

325. PS phospholipase B (1-16:1, 2-18:1), cell envelope
   H2O + phosphatidyl-L-serine (1-16:1, 2-18:1) -> H+ + oleate + 1-acylglycerophosphoserine (16:1)  (cytoplasm)
   Genes: PLB2 [YMR006C] or PLB3 [YOL011W]

326. PS phospholipase B (1-18:0, 2-18:1), cell envelope
   H2O + phosphatidyl-L-serine (1-18:0, 2-18:1) -> H+ + oleate + 1-acylglycerophosphoserine (18:0)  (cytoplasm)
   Genes: PLB2 [YMR006C] or PLB3 [YOL011W]

327. PS phospholipase B (1-18:1, 2-18:1), cell envelope
   H2O + phosphatidyl-L-serine (1-18:1, 2-18:1) -> H+ + oleate + 1-acylglycerophosphoserine (18:1)  (cytoplasm)
   Genes: PLB2 [YMR006C] or PLB3 [YOL011W]

328. PI phospholipase B (1-16:0, 2-16:1), cell envelope
   1-phosphatidyl-1D-myo-inositol (1-16:0, 2-16:1) + H2O -> H+ + palmitoleate + 1-acylglycerophosphoinositol (16:0)  (cytoplasm)
   Genes: PLB3 [YOL011W]

329. LPI phospholipase B (16:0), cell envelope
   H2O + 1-acylglycerophosphoinositol (16:0) -> 2 H+ + palmitate + 1-(sn-glycero-3-phospho)-1D-myo-inositol  (cytoplasm)
   Genes: PLB3 [YOL011W]
   Note: model.S(600,1752) curated (PR #222)

330. PI phospholipase B (1-16:1, 2-16:1), cell envelope
   1-phosphatidyl-1D-myo-inositol (1-16:1, 2-16:1) + H2O -> H+ + palmitoleate + 1-acylglycerophosphoinositol (16:1)  (cytoplasm)
   Genes: PLB3 [YOL011W]

331. LPI phospholipase B (16:1), cell envelope
   H2O + 1-acylglycerophosphoinositol (16:1) -> 2 H+ + palmitoleate + 1-(sn-glycero-3-phospho)-1D-myo-inositol  (cytoplasm)
   Genes: PLB3 [YOL011W]
   Note: model.S(600,1753) curated (PR #222)

332. PI phospholipase B (1-18:0, 2-16:1), cell envelope
   1-phosphatidyl-1D-myo-inositol (1-18:0, 2-16:1) + H2O -> H+ + palmitoleate + 1-acylglycerophosphoinositol (18:0)  (cytoplasm)
   Genes: PLB3 [YOL011W]

333. LPI phospholipase B (18:0), cell envelope
   H2O + 1-acylglycerophosphoinositol (18:0) -> 2 H+ + stearate + 1-(sn-glycero-3-phospho)-1D-myo-inositol  (cytoplasm)
   Genes: PLB3 [YOL011W]
   Note: model.S(600,1754) curated (PR #222)

334. PI phospholipase B (1-18:1, 2-16:1), cell envelope
   1-phosphatidyl-1D-myo-inositol (1-18:1, 2-16:1) + H2O -> H+ + palmitoleate + 1-acylglycerophosphoinositol (18:1)  (cytoplasm)
   Genes: PLB3 [YOL011W]

335. LPI phospholipase B (18:1), cell envelope
   H2O + 1-acylglycerophosphoinositol (18:1) -> 2 H+ + oleate + 1-(sn-glycero-3-phospho)-1D-myo-inositol  (cytoplasm)
   Genes: PLB3 [YOL011W]
   Note: model.S(600,1755) curated (PR #222)

336. PI phospholipase B (1-16:0, 2-18:1), cell envelope
   1-phosphatidyl-1D-myo-inositol (1-16:0, 2-18:1) + H2O -> H+ + oleate + 1-acylglycerophosphoinositol (16:0)  (cytoplasm)
   Genes: PLB3 [YOL011W]

337. PI phospholipase B (1-16:1, 2-18:1), cell envelope
   1-phosphatidyl-1D-myo-inositol (1-16:1, 2-18:1) + H2O -> H+ + oleate + 1-acylglycerophosphoinositol (16:1)  (cytoplasm)
   Genes: PLB3 [YOL011W]

338. PI phospholipase B (1-18:0, 2-18:1), cell envelope
   1-phosphatidyl-1D-myo-inositol (1-18:0, 2-18:1) + H2O -> H+ + oleate + 1-acylglycerophosphoinositol (18:0)  (cytoplasm)
   Genes: PLB3 [YOL011W]

339. PI phospholipase B (1-18:1, 2-18:1), cell envelope
   1-phosphatidyl-1D-myo-inositol (1-18:1, 2-18:1) + H2O -> H+ + oleate + 1-acylglycerophosphoinositol (18:1)  (cytoplasm)
   Genes: PLB3 [YOL011W]

340. PC phospholipase D (1-18:1, 2-18:1), cell envelope
   H+ + H2O + phosphatidylcholine (1-18:1, 2-18:1) -> choline + phosphatidate (1-18:1, 2-18:1)  (cytoplasm)
   Genes: SPO14 [YKR031C]
   Note: model.S(600,1785) curated (PR #222)

341. Putative esterase YMR210W (EC 3.1.1.-)
   H2O + 1-oleoyl-sn-glycerol -> glycerol + H+ + oleate  (cytoplasm)
   Genes: MGL2 [YMR210W]
   Note: added after new annotation (PR #142)